# Cardiolipin Biosynthesis CL(14:0/15:1(11Z)/15:1(9Z)/24:1(9Z)) (PW008816)

Organism: Saccharomyces cerevisiae S288C
Source: YMDB

## Proteins
Probable 1-acyl-sn-glycerol-3-phosphate acyltransferase (SLC1, YDL052C, P33333); Glycerol-3-phosphate O-acyltransferase 1 (GPT1, YBL011W, P32784); Glycerol-3-phosphate O-acyltransferase 2 (GPT2, YKR067W, P36148); Lysophospholipid acyltransferase (ALE1, YOR175C, Q08548); CDP-diacylglycerol--glycerol-3-phosphate 3-phosphatidyltransferase (PGS1, YCL004W, P25578); Phosphatidate cytidylyltransferase (CDS1, YBR029C, P38221); Cardiolipin synthase (CRD1, YDL142C, Q07560); Lipase 5 (TGL5, YOR081C, Q12043); Lipase 4 (TGL4, YKR089C, P36165); Phosphatidylglycerophosphatase GEP4, mitochondrial (GEP4, YHR100C, P38812); Taz1p (N1NWI7); Cld1p (N1P9W4); Mitochondrial distribution and morphology protein 35 (MDM35, YKL053C-A, O60200); Mitochondrial distribution and morphology protein 10 (MDM10, YAL010C, P18409); Maintenance of mitochondrial morphology protein 1 (MMM1, YLL006W, P41800); Mitochondrial distribution and morphology protein 34 (MDM34, YGL219C, P53083); Phosphatidate cytidylyltransferase, mitochondrial (TAM41, YGR046W, P53230); Protein UPS1, mitochondrial (UPS1, YLR193C, Q05776); Lysophosphatidic acid:oleoyl-CoA acyltransferase 1 (LOA1, YPR139C, Q06508); Mitochondrial distribution and morphology protein 12 (MDM12, YOL009C, Q92328)

## Metabolites
Coenzyme A; Glycerol 3-phosphate; Pyrophosphate; LPA(16:0/0:0); Cytidine triphosphate; Palmityl-CoA; Dihydroxyacetone phosphate; Cytidine monophosphate; NADPH; NADP; hexadec-2-enoyl-CoA; palmitoyl-CoA; hydron; water; phosphate; PA(16:0/16:1(9Z)); CL(14:0/15:1(11Z)/15:1(9Z)/24:1(9Z)); 1-MLCL(0:0/16:0/16:0/16:0); 2-MLCL(16:0/16:0/16:0/0:0); CDP-DG(14:0/15:1(11Z)); CDP-DG(15:1(9Z)/24:1(9Z)); PA(14:0/15:1(11Z)); PGP(16:0/16:0); PG(16:0/16:0); Glycerone phosphate

## Reactions of these enzymes among the pathway's metabolites
1. PA(14:0/15:1(11Z)) + Hydrogen Ion + Cytidine triphosphate => Pyrophosphate + CDP-DG(14:0/15:1(11Z)); enzyme: Phosphatidate cytidylyltransferase (CDS1), Phosphatidate cytidylyltransferase, mitochondrial (TAM41)
2. CDP-DG(14:0/15:1(11Z)) + Glycerol 3-phosphate => PGP(16:0/16:0) + Hydrogen Ion + Cytidine monophosphate; enzyme: CDP-diacylglycerol--glycerol-3-phosphate 3-phosphatidyltransferase (PGS1)
3. PGP(16:0/16:0) + water => phosphate + PG(16:0/16:0); enzyme: Phosphatidylglycerophosphatase GEP4, mitochondrial (GEP4)
4. PG(16:0/16:0) + CDP-DG(15:1(9Z)/24:1(9Z)) => Cytidine monophosphate + Hydrogen Ion + CL(14:0/15:1(11Z)/15:1(9Z)/24:1(9Z)); enzyme: Cardiolipin synthase (CRD1)
5. CL(14:0/15:1(11Z)/15:1(9Z)/24:1(9Z)) => 1-MLCL(0:0/16:0/16:0/16:0); enzyme: Cld1p (N1P9W4)
6. 2-MLCL(16:0/16:0/16:0/0:0) => CL(14:0/15:1(11Z)/15:1(9Z)/24:1(9Z)); enzyme: Taz1p (N1NWI7)